One subsystem of Lachnobacterium_bovis_C6A12_[LacbovC6A12_FD]-draft (thh32/MiMiC2), a genome-scale metabolic model of Lachnobacterium bovis C6A12: 3 reactions and 1 gene.

reaction | equation | compartment | EC | gene rule | PMID
Deoxyguanosine:orthophosphate ribosyltransferase | Phosphate + Deoxyguanosine ⇌ deoxyribose-1-phosphate + Guanine | cytosol | 2.4.2.2, 2.4.2.4 | scaffold00002_142410_143648 | -
deoxyuridine:orthophosphate 2-deoxy-D-ribosyltransferase | Phosphate + Deoxyuridine ⇌ Uracil + deoxyribose-1-phosphate | cytosol | 2.4.2.2, 2.4.2.4 | scaffold00002_142410_143648 | -
Deoxyinosine:orthophosphate ribosyltransferase | Phosphate + Deoxyinosine ⇌ HYXN + deoxyribose-1-phosphate | cytosol | 2.4.2.2, 2.4.2.4 | scaffold00002_142410_143648 | -

Subsystem: adenine and adenosine salvage I